Pathway: Amino sugar and nucleotide sugar metabolism - Mucilaginibacter sp. 21P
KEGG pathway mug00520
Organism: Mucilaginibacter sp. 21P (Prokaryotes > Bacteria > Bacteroidota > Mucilaginibacter)
The steps and any description are KEGG's general ones. This genome's genes are matched to them by orthology.
Only part of this genome's gene assignments is listed here.
Class: Metabolism > Glycan biosynthesis and metabolism

Reactions:
  D-Fructose 6-phosphate => D-Glucosamine 6-phosphate. L-Glutamine + D-Fructose 6-phosphate <=> L-Glutamate + D-Glucosamine 6-phosphate (R00768, EC 2.6.1.16). Catalysed by glutamine---fructose-6-phosphate transaminase (isomerizing): glmS (INP83_04615).
  UDP-N-acetyl-alpha-D-glucosamine => UDP-N-acetyl-3-(1-carboxyvinyl)-D-glucosamine. Phosphoenolpyruvate + UDP-N-acetyl-alpha-D-glucosamine <=> UDP-N-acetyl-3-(1-carboxyvinyl)-D-glucosamine + Orthophosphate (R00660, EC 2.5.1.7). Catalysed by UDP-N-acetylglucosamine 1-carboxyvinyltransferase: murA (INP83_10085).
  D-Mannose 6-phosphate <=> D-Mannose 1-phosphate (R01818, EC 5.4.2.8). Catalysed by phosphomannomutase: glmM (INP83_18615).
  N-Acetyl-D-glucosamine 6-phosphate => D-Glucosamine 6-phosphate. N-Acetyl-D-glucosamine 6-phosphate + H2O <=> D-Glucosamine 6-phosphate + Acetate (R02059, EC 3.5.1.25). Catalysed by N-acetylglucosamine-6-phosphate deacetylase: nagA (INP83_01780).
  N-Acetylmuramic acid 6-phosphate <=> N-Acetyl-D-glucosamine 6-phosphate. (R)-Lactate + N-Acetyl-D-glucosamine 6-phosphate <=> N-Acetylmuramic acid 6-phosphate + H2O (R08555, EC 4.2.1.126). Catalysed by N-acetylmuramic acid 6-phosphate etherase: murQ (INP83_01410).
  alpha-D-Glucose 6-phosphate <=> beta-D-Fructose 6-phosphate (R02740, EC 5.3.1.9). Catalysed by glucose-6-phosphate isomerase: pgi (INP83_00870).
  alpha-D-Glucose 6-phosphate <=> D-Fructose 6-phosphate (R13199, EC 5.3.1.9). Catalysed by glucose-6-phosphate isomerase: pgi.
  D-Glucose 1-phosphate <=> CDP-glucose. CTP + D-Glucose 1-phosphate <=> Diphosphate + CDP-glucose (R00956, EC 2.7.7.33). Catalysed by glucose-1-phosphate cytidylyltransferase: rfbF (INP83_17425).
  D-Fructose => D-Fructose 6-phosphate. ATP + D-Fructose <=> ADP + D-Fructose 6-phosphate (R00760, EC 2.7.1.4). Catalysed by fructokinase: INP83_20740.

Modules complete in this genome:
  GDP-Man biosynthesis, Fru-6P => GDP-Man (M01000)
